# Cornified envelope formation - Streptococcus pyogenes MGAS6180 (serotype M28)
KEGG pathway spb04382
Organism: Streptococcus pyogenes MGAS6180 (serotype M28) (Prokaryotes > Bacteria > Bacilli > Streptococcus)
Genes are placed on KEGG's reference pathway by orthology. The organism may not use every step.
Class: Organismal Systems > Development and regeneration

## Genes
* pepC (M28_Spy1397): aminopeptidase C [K01372; EC 3.4.22.40]
* hutH (M28_Spy1761): histidine ammonia-lyase [K01745; EC 4.3.1.3]
